Path2Models BMID000000142782: Propanoate metabolism
Organism: Chlamydia trachomatis L2b/Canada2
3 reactions and 6 genes.
The model assigns no subsystems; reactions are grouped by the KEGG pathway of their KEGG reaction, so a group may be only a fragment of its pathway. Arrows are two-way because the pipeline did not curate directions.

1. Acetyl-CoA:carbon-dioxide ligase (ADP-forming), EC 6.4.1.2
   H(+) + malonyl-CoA(5-) + ADP + phosphate <-> acetyl-CoA(4-) + ATP + bicarbonate  (intracellular)
   Genes: L2BCAN2_00125 or L2BCAN2_00126 or L2BCAN2_00271 or L2BCAN2_00299

2. Succinate:CoA ligase (ADP-forming), EC 6.2.1.4, 6.2.1.5
   ADP + phosphate + succinyl-CoA(5-) <-> CoA + succinate(2-) + ATP  (intracellular)
   Genes: L2BCAN2_00873 or L2BCAN2_00874

3. Succinate:CoA ligase (GDP-forming), EC 6.2.1.4
   H(+) + CoA + succinate(2-) + GTP <-> GDP(2-) + phosphate + succinyl-CoA(5-)  (intracellular)
   Genes: L2BCAN2_00873 or L2BCAN2_00874

Genes: L2BCAN2_00873, L2BCAN2_00874, L2BCAN2_00125, L2BCAN2_00126, L2BCAN2_00271, L2BCAN2_00299